Pathway: Pinene, camphor and geraniol degradation - Mycobacterium canettii CIPT 140070010
KEGG pathway mcx00907
Organism: Mycobacterium canettii CIPT 140070010 (Prokaryotes > Bacteria > Actinomycetota > Mycobacterium)
Projected from a reference pathway through KEGG orthologs, so not all of it need apply to this organism.
Class: Metabolism > Metabolism of terpenoids and polyketides

[Reactions]
* 7-Methyl-3-oxo-6-octenoyl-CoA => 5-Methylhex-4-enoyl-CoA. 7-Methyl-3-oxo-6-octenoyl-CoA + CoA <=> 5-Methylhex-4-enoyl-CoA + Acetyl-CoA (R08091, EC 2.3.1.16). Catalysed by acetyl-CoA acyltransferase: ltp (BN42_40770).
* (2E)-5-Methylhexa-2,4-dienoyl-CoA => 3-Hydroxy-5-methylhex-4-enoyl-CoA. (2E)-5-Methylhexa-2,4-dienoyl-CoA + H2O <=> 3-Hydroxy-5-methylhex-4-enoyl-CoA (R08093, EC 4.2.1.17). Catalysed by enoyl-CoA hydratase: echA (BN42_20918), echA (BN42_40438), echA (BN42_21395), echA (BN42_41044); 3-hydroxyacyl-CoA dehydrogenase / enoyl-CoA hydratase / 3-hydroxybutyryl-CoA epimerase: fadB (BN42_20640).
* 3-Hydroxy-5-methylhex-4-enoyl-CoA => 5-Methyl-3-oxo-4-hexenoyl-CoA. 3-Hydroxy-5-methylhex-4-enoyl-CoA + NAD+ <=> 5-Methyl-3-oxo-4-hexenoyl-CoA + NADH + H+ (R08094, EC 1.1.1.35). Catalysed by 3-hydroxyacyl-CoA dehydrogenase / enoyl-CoA hydratase / 3-hydroxybutyryl-CoA epimerase: fadB.
* 5-Methyl-3-oxo-4-hexenoyl-CoA => 3-Methylcrotonyl-CoA. 5-Methyl-3-oxo-4-hexenoyl-CoA + CoA <=> 3-Methylcrotonyl-CoA + Acetyl-CoA (R08095, EC 2.3.1.16). Catalysed by acetyl-CoA acyltransferase: ltp.
* cis-2-Methyl-5-isopropylhexa-2,5-dienoyl-CoA => 3-Hydroxy-2,6-dimethyl-5-methylene-heptanoyl-CoA. cis-2-Methyl-5-isopropylhexa-2,5-dienoyl-CoA + H2O <=> 3-Hydroxy-2,6-dimethyl-5-methylene-heptanoyl-CoA (R06411, EC 4.2.1.17). Catalysed by enoyl-CoA hydratase: echA; 3-hydroxyacyl-CoA dehydrogenase / enoyl-CoA hydratase / 3-hydroxybutyryl-CoA epimerase: fadB.
* trans-2-Methyl-5-isopropylhexa-2,5-dienoyl-CoA => 3-Hydroxy-2,6-dimethyl-5-methylene-heptanoyl-CoA. trans-2-Methyl-5-isopropylhexa-2,5-dienoyl-CoA + H2O <=> 3-Hydroxy-2,6-dimethyl-5-methylene-heptanoyl-CoA (R06412, EC 4.2.1.17). Catalysed by enoyl-CoA hydratase: echA; 3-hydroxyacyl-CoA dehydrogenase / enoyl-CoA hydratase / 3-hydroxybutyryl-CoA epimerase: fadB.
* Links (R)-(+)-Citronellal and Citronellate. (R)-(+)-Citronellal + NAD+ + H2O <=> Citronellate + NADH + H+ (R08087, EC 1.2.1.-). Catalysed by citronellol/citronellal dehydrogenase: BN42_41274.
* Links (S)-(-)-Citronellal and Citronellate. (S)-(-)-Citronellal + NAD+ + H2O <=> Citronellate + NADH + H+ (R08096, EC 1.2.1.-). Catalysed by citronellol/citronellal dehydrogenase: BN42_41274.
* Links beta-Citronellol and (R)-(+)-Citronellal. beta-Citronellol + NAD+ <=> (R)-(+)-Citronellal + NADH + H+ (R10125, EC 1.1.1.-). Catalysed by citronellol/citronellal dehydrogenase: BN42_41274.
* Links (-)-Citronellol and (S)-(-)-Citronellal. (-)-Citronellol + NAD+ <=> (S)-(-)-Citronellal + NADH + H+ (R10126, EC 1.1.1.-). Catalysed by citronellol/citronellal dehydrogenase: BN42_41274.
